A KEGG organism pathway
Organism: Brevundimonas pondensis (Prokaryotes > Bacteria > Alphaproteobacteria > Brevundimonas)
The steps and any description are KEGG's general ones. This genome's genes are matched to them by orthology.

Reactions
- 2-Hydroxy-2,4-pentadienoate => 4-Hydroxy-2-oxopentanoate. 2-Hydroxy-2,4-pentadienoate + H2O <=> 4-Hydroxy-2-oxopentanoate (R02601, EC 4.2.1.80). Catalysed by 2-keto-4-pentenoate hydratase: IFE19_04445.
- trans-Cinnamate => cis-3-(3-Carboxyethenyl)-3,5-cyclohexadiene-1,2-diol. trans-Cinnamate + Oxygen + NADH + H+ <=> cis-3-(3-Carboxyethenyl)-3,5-cyclohexadiene-1,2-diol + NAD+ (R06783, EC 1.14.12.19). Catalysed by 3-phenylpropionate/trans-cinnamate dioxygenase ferredoxin reductase component: IFE19_02150, IFE19_05055, IFE19_06470.
- Naphthalene => cis-1,2-Dihydronaphthalene-1,2-diol. Naphthalene + Oxygen + NADH + H+ <=> cis-1,2-Dihydronaphthalene-1,2-diol + NAD+ (R02968, EC 1.14.12.12). Catalysed by naphthalene 1,2-dioxygenase ferredoxin component: IFE19_06485.
- 5-Carboxymethyl-2-hydroxymuconate <=> 5-Carboxy-2-oxohept-3-enedioate (R04379, EC 5.3.3.10). Catalysed by 5-carboxymethyl-2-hydroxymuconate isomerase: IFE19_09205.
- Phenol => 4-Hydroxybenzoate. 4-Hydroxybenzoate <=> Phenol + CO2 (R01238, EC 4.1.1.61). Catalysed by flavin prenyltransferase: IFE19_11585.
- Phenylpropanoate => cis-3-(Carboxy-ethyl)-3,5-cyclo-hexadiene-1,2-diol. Phenylpropanoate + Oxygen + NADH + H+ <=> cis-3-(Carboxy-ethyl)-3,5-cyclo-hexadiene-1,2-diol + NAD+ (R06782, EC 1.14.12.19). Catalysed by 3-phenylpropionate/trans-cinnamate dioxygenase ferredoxin reductase component: IFE19_02150, IFE19_05055, IFE19_06470.
- 1-Methylnaphthalene => cis-1,2-Dihydroxy-1,2-dihydro-8-methylnaphthalene. 1-Methylnaphthalene + Oxygen + NADH + H+ <=> cis-1,2-Dihydroxy-1,2-dihydro-8-methylnaphthalene + NAD+ (R06909, EC 1.14.12.12). Catalysed by naphthalene 1,2-dioxygenase ferredoxin component: IFE19_06485.
- Nitrobenzene => Catechol. Nitrobenzene + Oxygen + NADH + H+ <=> Catechol + Nitrite + NAD+ (R07706, EC 1.14.12.23). Catalysed by naphthalene 1,2-dioxygenase ferredoxin component: IFE19_06485.
- 2,4-Dinitrotoluene => 4-Methyl-5-nitrocatechol. 2,4-Dinitrotoluene + NADH + Oxygen + H+ <=> 4-Methyl-5-nitrocatechol + NAD+ + Nitrite (R09233, EC 1.14.12.24). Catalysed by naphthalene 1,2-dioxygenase ferredoxin component: IFE19_06485.

The pathway described above: Degradation of aromatic compounds - Brevundimonas pondensis
KEGG pathway bpon01220
Class: Pathway map
